2,4-dinitrotoluene degradation in an organism or community that the file does not name
Subsystem of GCA_900637515.1 (dienerlab/2026_strain_course), a genome-scale metabolic model of an organism or community that the file does not name. It holds 3 reactions and 1 gene.

- NAD + CoA + 3-Oxo-2-methylpropanoate => CO2 + NADH + Propionyl-CoA in the cytosol. 2-Methyl-3-oxopropanoate:NAD+ oxidoreductase (CoA-propanoylating) (EC 1.2.1.27), encoded by LR134375_1_1434.
- H2O + NAD + CoA + 3-Oxo-2-methylpropanoate => H+ + NADH + H2CO3 + Propionyl-CoA in the cytosol. 3-Oxopropanoate:NAD+ oxidoreductase (decarboxylating, CoA-acetylating) (EC 1.2.1.27), encoded by LR134375_1_1434.
- NAD + CoA + (2S)-2-methyl-3-oxopropanoate => CO2 + NADH + Propionyl-CoA in the cytosol. (S)-Methylmalonate semialdehyde:NAD+ oxidoreductase (CoA-propanoylating) (EC 1.2.1.27), encoded by LR134375_1_1434.